Genome-scale model of Yarrowia lipolytica W29 (Wheeldon-Lab/iyali26_gem): Aminoacyl-tRNA biosynthesis
Organism: Yarrowia lipolytica
26 reactions and 29 genes.

1. alanyl-tRNA synthetase (R129), EC 6.1.1.7
   L-alanine + ATP + tRNA(Ala) => AMP + diphosphate + Ala-tRNA(Ala)  (cytoplasm)
   Genes: YALI1_B05571g

2. arginyl-tRNA synthetase (R154), EC 6.1.1.19
   ATP + L-arginine + tRNA(Arg) => AMP + diphosphate + Arg-tRNA(Arg)  (cytoplasm)
   Genes: YALI1_E21345g or YALI1_D07118g or YALI1_E01251g

3. arginyl-tRNA synthetase (R155), EC 6.1.1.19
   ATP + L-arginine + tRNA(Arg), mitchondrial => AMP + diphosphate + Arg-tRNA(Arg)  (mitochondria)
   Genes: YALI1_E21345g

4. Asparaginyl-tRNA synthetase (R157), EC 6.1.1.22
   ATP + L-asparagine + tRNA(Asn) => AMP + diphosphate + Asn-tRNA(Asn)  (cytoplasm)
   Genes: YALI1_E05907g

5. asparaginyl-tRNA synthetase, miotchondrial (R158), EC 6.1.1.22
   ATP + L-asparagine + tRNA(Asn), mitchondrial => AMP + diphosphate + Asn-tRNA(Asn)  (mitochondria)
   Genes: YALI1_E05833g

6. Aspartyl-tRNA synthetase (R165), EC 6.1.1.12
   ATP + L-aspartate + tRNA(Asp) => AMP + diphosphate + Asp-tRNA(Asp)  (cytoplasm)
   Genes: YALI1_D28087g

7. Aspartyl-tRNA synthetase (R166), EC 6.1.1.12
   ATP + L-aspartate + tRNA(Asp), mitchondrial => AMP + diphosphate + Asp-tRNA(Asp)  (mitochondria)
   Genes: YALI1_F33819g

8. cysteinyl-tRNA synthetase (R248), EC 6.1.1.16
   ATP + L-cysteine + tRNA(Cys) => AMP + diphosphate + Cys-tRNA(Cys)  (cytoplasm)
   Genes: YALI1_D18577g

9. glutaminyl-tRNA synthetase (R336), EC 6.1.1.18
   L-glutamine + ATP + tRNA(Gln) => AMP + diphosphate + Gln-tRNA(Gln)  (cytoplasm)
   Genes: YALI1_C04882g

10. glutamyl-tRNA synthetase (R337), EC 6.1.1.17
   L-glutamate + ATP + tRNA(Glu) => AMP + diphosphate + Glu-tRNA(Glu)  (cytoplasm)
   Genes: YALI1_E33633g

11. glutamyl-tRNA synthetase (R338), EC 6.1.1.17
   L-glutamate + ATP + tRNA(Glu), mitchondrial => AMP + diphosphate + Glu-tRNA(Glu)  (mitochondria)
   Genes: YALI1_E21230g

12. glycyl-tRNA synthetase (R368), EC 6.1.1.14
   ATP + L-glycine + tRNA(Gly) => AMP + diphosphate + Gly-tRNA(Gly)  (cytoplasm)
   Genes: YALI1_E17574g or YALI1_D07118g or YALI1_E01251g

13. histidyl-tRNA synthetase (R392), EC 6.1.1.21
   ATP + L-histidine + tRNA(His) => AMP + diphosphate + His-tRNA(His)  (cytoplasm)
   Genes: YALI1_E16068g

14. histidyl-tRNA synthetase (R393), EC 6.1.1.21
   ATP + L-histidine + tRNA(His), mitchondrial => AMP + diphosphate + His-tRNA(His)  (mitochondria)
   Genes: YALI1_E16068g

15. lysyl-tRNA synthetase (R531), EC 6.1.1.6
   ATP + L-lysine + tRNA(Lys) => AMP + diphosphate + Lys-tRNA(Lys)  (cytoplasm)
   Genes: YALI1_F21769g

16. lysyl-tRNA synthetase (R532), EC 6.1.1.6
   ATP + L-lysine + tRNA(Lys), mitchondrial => AMP + diphosphate + Lys-tRNA(Lys)  (mitochondria)
   Genes: YALI1_D30570g

17. methionyl-tRNA synthetase (R547), EC 6.1.1.10
   L-methionine + ATP + tRNA(Met) => AMP + diphosphate + Met-tRNA(Met)  (cytoplasm)
   Genes: YALI1_F37354g

18. methionyl-tRNA synthetase (R548), EC 6.1.1.10
   ATP + L-methionine + tRNA(Met), mitchondrial => AMP + diphosphate + Met-tRNA(Met)  (mitochondria)
   Genes: YALI1_D04566g

19. phenylalanyl-tRNA synthetase (R625), EC 6.1.1.20
   ATP + L-phenylalanine + tRNA(Phe) => AMP + diphosphate + Phe-tRNA(Phe)  (cytoplasm)
   Genes: (YALI1_E27144g and YALI1_D20473g) or YALI1_D07118g or YALI1_E01251g

20. phenylalanyl-tRNA synthetase (R626), EC 6.1.1.20
   ATP + L-phenylalanine + tRNA(Phe), mitchondrial => AMP + diphosphate + Phe-tRNA(Phe)  (mitochondria)
   Genes: YALI1_C25782g

21. prolyl-tRNA synthetase (R673), EC 6.1.1.15
   ATP + L-proline + tRNA(Pro) => H+_p+1 + AMP + diphosphate + Pro-tRNA(Pro)  (cytoplasm)
   Genes: YALI1_D19110g or YALI1_E05929g

22. seryl-tRNA synthetase (R723), EC 6.1.1.11
   ATP + L-serine + tRNA(Ser) => AMP + diphosphate + Ser-tRNA(Ser)  (cytoplasm)
   Genes: YALI1_B07957g or YALI1_F03908g

23. threonyl-tRNA synthetase (R759), EC 6.1.1.3
   ATP + L-threonine + tRNA(Thr) => AMP + diphosphate + Thr-tRNA(Thr)  (cytoplasm)
   Genes: YALI1_A09121g or YALI1_F14882g or YALI1_D07118g or YALI1_E01251g

24. threonyl-tRNA synthetase (R760), EC 6.1.1.3
   ATP + L-threonine + tRNA(Thr), mitchondrial => AMP + diphosphate + Thr-tRNA(Thr)  (mitochondria)
   Genes: YALI1_A09121g or YALI1_F14882g

25. tyrosyl-tRNA synthetase (R775), EC 6.1.1.1
   ATP + L-tyrosine + tRNA(Tyr) => AMP + diphosphate + Tyr-tRNA(Tyr)  (cytoplasm)
   Genes: YALI1_C21487g

26. tyrosyl-tRNA synthetase (R776), EC 6.1.1.1
   ATP + L-tyrosine + tRNA(Tyr), mitchondrial => AMP + diphosphate + Tyr-tRNA(Tyr)  (mitochondria)
   Genes: YALI1_E34408g